L-isoleucine biosynthesis V in an organism or community that the file does not name
Subsystem of GCA_003086385 (mjrimon/Sulfolobus-panGEM), a genome-scale metabolic model of an organism or community that the file does not name. It holds 3 reactions and 1 gene.
The model file names no subsystems; reactions are grouped by the subsystem or pathway that their identifiers have in BiGG, VMH, KEGG or MetaCyc, so a group may be only a fragment of its pathway.

reaction | equation | compartment | EC | gene rule | PMID
rxn00175_c0: Acetate:CoA ligase (AMP-forming) | ATP + CoA + Acetate => H+ + PPi + AMP + Acetyl-CoA | cytosol | 6.2.1.1 | gp_WP_062421136_1 | -
rxn00226_c0: ATP:acetate adenylyltransferase | ATP + Acetate => PPi + Acetyl adenylate | cytosol | 6.2.1.1 | gp_WP_062421136_1 | -
rxn00176_c0: acetyl adenylate:CoA acetyltransferase | CoA + Acetyl adenylate => H+ + AMP + Acetyl-CoA | cytosol | 6.2.1.1 | gp_WP_062421136_1 | -